AGORA2 Enterococcus mundtii crl1656: Squalene and cholesterol synthesis
Organism: Enterococcus mundtii crl1656
4 reactions and 4 genes.

1. Mevalonate Kinase (ATP) Cytosol (MEVK1c)
   ATP + (R)-mevalonate → (R)-5-phosphonatomevalonate(3-) + ADP + proton  (cytosol)
   Genes: IOW_RS0100800
   MetaNetX MNXR3507

2. Phosphomevalonate Kinase, Cytosol (PMEVKc)
   (R)-5-phosphonatomevalonate(3-) + ATP → (R)-5-Diphosphomevalonate + ADP  (cytosol)
   Genes: IOW_RS0100810
   MetaNetX MNXR69766

3. Diphosphomevalonate Decarboxylase, Cytosol (DPMVDc)
   (R)-5-Diphosphomevalonate + ATP → ADP + Carbon dioxide + Isopentenyl diphosphate + hydrogenphosphate  (cytosol)
   Genes: IOW_RS0100805
   MetaNetX MNXR68753

4. Isopentenyl-Diphosphate D-Isomerase (IPDDI), EC 5.3.3.2
   Isopentenyl diphosphate ⇌ Dimethylallyl diphosphate  (cytosol)
   Genes: IOW_RS0100815
   Rhea 23287; KEGG R01123; MetaNetX MNXR100796